One subsystem of EMBL GEMs Eubacterium siraeum DSM 15702, a genome-scale metabolic model of Eubacterium siraeum DSM 15702: 99 reactions and 33 genes.
The model file names no subsystems; reactions are grouped by the subsystem or pathway that their identifiers have in BiGG, VMH, KEGG or MetaCyc, so a group may be only a fragment of its pathway.

1. 3-oxoacyl-[acyl-carrier-protein] reductase (n-C4:0), EC 1.1.1.100
   Acetoacetyl-ACP + H+ + Nicotinamide adenine dinucleotide phosphate - reduced ⇌ (3R)-3-Hydroxyacyl-[acyl-carrier protein] + Nicotinamide adenine dinucleotide phosphate  (cytosol)
   Genes: WP_005353549.1 or WP_005356461.1

2. 3-hydroxyacyl-[acyl-carrier-protein] dehydratase (n-C4:0), EC 4.2.1.58
   (3R)-3-Hydroxyacyl-[acyl-carrier protein] → But-2-enoyl-[acyl-carrier protein] + H2O  (cytosol)
   Genes: WP_005356464.1

3. Enoyl-[acyl-carrier-protein] reductase (NADH) (n-C4:0), EC 2.3.1.-
   But-2-enoyl-[acyl-carrier protein] + H+ + Nicotinamide adenine dinucleotide - reduced → Butyryl-ACP (n-C4:0ACP) + Nicotinamide adenine dinucleotide  (cytosol)
   Genes: WP_005356459.1

4. 3-oxoacyl-[acyl-carrier-protein] synthase (n-C6:0), EC 2.3.1.86
   Butyryl-ACP (n-C4:0ACP) + H+ + Malonyl-[acyl-carrier protein] → 3-Oxohexanoyl-[acyl-carrier protein] + Acyl carrier protein + CO2  (cytosol)
   Genes: WP_005356458.1 or WP_005356462.1

5. 3-oxoacyl-[acyl-carrier-protein] reductase (n-C6:0), EC 2.3.1.86
   3-Oxohexanoyl-[acyl-carrier protein] + H+ + Nicotinamide adenine dinucleotide phosphate - reduced ⇌ (R)-3-Hydroxyhexanoyl-[acyl-carrier protein] + Nicotinamide adenine dinucleotide phosphate  (cytosol)
   Genes: WP_005353549.1 or WP_005356461.1

6. 3-hydroxyacyl-[acyl-carrier-protein] dehydratase (n-C6:0), EC 4.2.1.59
   (R)-3-Hydroxyhexanoyl-[acyl-carrier protein] → H2O + Trans-Hex-2-enoyl-[acyl-carrier protein]  (cytosol)
   Genes: WP_005356464.1

7. Enoyl-[acyl-carrier-protein] reductase (NADH) (n-C6:0), EC 2.3.1.-
   H+ + Nicotinamide adenine dinucleotide - reduced + Trans-Hex-2-enoyl-[acyl-carrier protein] → Hexanoyl-ACP (n-C6:0ACP) + Nicotinamide adenine dinucleotide  (cytosol)
   Genes: WP_005356459.1

8. 3-oxoacyl-[acyl-carrier-protein] synthase (n-C8:0), EC 2.3.1.86
   H+ + Hexanoyl-ACP (n-C6:0ACP) + Malonyl-[acyl-carrier protein] → 3-Oxooctanoyl-[acyl-carrier protein] + Acyl carrier protein + CO2  (cytosol)
   Genes: WP_005356458.1 or WP_005356462.1

9. 3-oxoacyl-[acyl-carrier-protein] reductase (n-C8:0), EC 2.3.1.86
   3-Oxooctanoyl-[acyl-carrier protein] + H+ + Nicotinamide adenine dinucleotide phosphate - reduced ⇌ (R)-3-Hydroxyoctanoyl-[acyl-carrier protein] + Nicotinamide adenine dinucleotide phosphate  (cytosol)
   Genes: WP_005353549.1 or WP_005356461.1

10. 3-hydroxyacyl-[acyl-carrier-protein] dehydratase (n-C8:0), EC 4.2.1.59
   (R)-3-Hydroxyoctanoyl-[acyl-carrier protein] → H2O + Trans-Oct-2-enoyl-[acyl-carrier protein]  (cytosol)
   Genes: WP_005356464.1

11. Enoyl-[acyl-carrier-protein] reductase (NADH) (n-C8:0), EC 2.3.1.-
   H+ + Nicotinamide adenine dinucleotide - reduced + Trans-Oct-2-enoyl-[acyl-carrier protein] → Nicotinamide adenine dinucleotide + Octanoyl-ACP (n-C8:0ACP)  (cytosol)
   Genes: WP_005356459.1

12. 3-oxoacyl-[acyl-carrier-protein] synthase (n-C10:0), EC 2.3.1.86
   H+ + Malonyl-[acyl-carrier protein] + Octanoyl-ACP (n-C8:0ACP) → 3-Oxodecanoyl-[acyl-carrier protein] + Acyl carrier protein + CO2  (cytosol)
   Genes: WP_005356458.1 or WP_005356462.1

13. 3-oxoacyl-[acyl-carrier-protein] reductase (n-C10:0), EC 2.3.1.86
   3-Oxodecanoyl-[acyl-carrier protein] + H+ + Nicotinamide adenine dinucleotide phosphate - reduced ⇌ (R)-3-Hydroxydecanoyl-[acyl-carrier protein] + Nicotinamide adenine dinucleotide phosphate  (cytosol)
   Genes: WP_005353549.1 or WP_005356461.1

14. 3-hydroxyacyl-[acyl-carrier-protein] dehydratase (n-C10:0), EC 4.2.1.59
   (R)-3-Hydroxydecanoyl-[acyl-carrier protein] → H2O + Trans-Dec-2-enoyl-[acyl-carrier protein]  (cytosol)
   Genes: WP_005356464.1

15. Enoyl-[acyl-carrier-protein] reductase (NADH) (n-C10:0), EC 2.3.1.-
   H+ + Nicotinamide adenine dinucleotide - reduced + Trans-Dec-2-enoyl-[acyl-carrier protein] → Decanoyl-ACP (n-C10:0ACP) + Nicotinamide adenine dinucleotide  (cytosol)
   Genes: WP_005356459.1

16. 3-oxoacyl-[acyl-carrier-protein] synthase (n-C12:0), EC 2.3.1.86
   Decanoyl-ACP (n-C10:0ACP) + H+ + Malonyl-[acyl-carrier protein] → 3-Oxododecanoyl-[acyl-carrier protein] + Acyl carrier protein + CO2  (cytosol)
   Genes: WP_005356458.1 or WP_005356462.1

17. 3-oxoacyl-[acyl-carrier-protein] reductase (n-C12:0), EC 2.3.1.86
   3-Oxododecanoyl-[acyl-carrier protein] + H+ + Nicotinamide adenine dinucleotide phosphate - reduced ⇌ (R)-3-Hydroxydodecanoyl-[acyl-carrier protein] + Nicotinamide adenine dinucleotide phosphate  (cytosol)
   Genes: WP_005353549.1 or WP_005356461.1

18. 3-hydroxyacyl-[acyl-carrier-protein] dehydratase (n-C12:0), EC 4.2.1.59
   (R)-3-Hydroxydodecanoyl-[acyl-carrier protein] → H2O + Trans-Dodec-2-enoyl-[acyl-carrier protein]  (cytosol)
   Genes: WP_005356464.1

19. Enoyl-[acyl-carrier-protein] reductase (NADH) (n-C12:0), EC 2.3.1.-
   H+ + Nicotinamide adenine dinucleotide - reduced + Trans-Dodec-2-enoyl-[acyl-carrier protein] → Dodecanoyl-ACP (n-C12:0ACP) + Nicotinamide adenine dinucleotide  (cytosol)
   Genes: WP_005356459.1

20. 3-oxoacyl-[acyl-carrier-protein] synthase (n-C14:0), EC 2.3.1.86
   Dodecanoyl-ACP (n-C12:0ACP) + H+ + Malonyl-[acyl-carrier protein] → 3-Oxotetradecanoyl-[acyl-carrier protein] + Acyl carrier protein + CO2  (cytosol)
   Genes: WP_005356458.1 or WP_005356462.1

21. 3-oxoacyl-[acyl-carrier-protein] reductase (n-C14:0), EC 2.3.1.86
   3-Oxotetradecanoyl-[acyl-carrier protein] + H+ + Nicotinamide adenine dinucleotide phosphate - reduced ⇌ (R)-3-Hydroxytetradecanoyl-[acyl-carrier protein] + Nicotinamide adenine dinucleotide phosphate  (cytosol)
   Genes: WP_005353549.1 or WP_005356461.1

22. 3-hydroxyacyl-[acyl-carrier-protein] dehydratase (n-C14:0), EC 4.2.1.59
   (R)-3-Hydroxytetradecanoyl-[acyl-carrier protein] → H2O + Trans-Tetradec-2-enoyl-[acyl-carrier protein]  (cytosol)
   Genes: WP_005356464.1

23. Enoyl-[acyl-carrier-protein] reductase (NADH) (n-C14:0), EC 2.3.1.-
   H+ + Nicotinamide adenine dinucleotide - reduced + Trans-Tetradec-2-enoyl-[acyl-carrier protein] → Myristoyl-ACP (n-C14:0ACP) + Nicotinamide adenine dinucleotide  (cytosol)
   Genes: WP_005356459.1

24. 3-oxoacyl-[acyl-carrier-protein] synthase (n-C16:0), EC 2.3.1.86
   H+ + Malonyl-[acyl-carrier protein] + Myristoyl-ACP (n-C14:0ACP) → 3-Oxohexadecanoyl-[acyl-carrier protein] + Acyl carrier protein + CO2  (cytosol)
   Genes: WP_005356458.1 or WP_005356462.1

25. 3-oxoacyl-[acyl-carrier-protein] reductase (n-C16:0), EC 2.3.1.86
   3-Oxohexadecanoyl-[acyl-carrier protein] + H+ + Nicotinamide adenine dinucleotide phosphate - reduced ⇌ R-3-hydroxypalmitoyl-[acyl-carrier protein] + Nicotinamide adenine dinucleotide phosphate  (cytosol)
   Genes: WP_005353549.1 or WP_005356461.1

26. 3-hydroxyacyl-[acyl-carrier-protein] dehydratase (n-C16:0), EC 4.2.1.59
   R-3-hydroxypalmitoyl-[acyl-carrier protein] → H2O + Trans-Hexadec-2-enoyl-[acyl-carrier protein]  (cytosol)
   Genes: WP_005356464.1

27. Enoyl-[acyl-carrier-protein] reductase (NADH) (n-C16:0), EC 1.3.1.9
   H+ + Nicotinamide adenine dinucleotide - reduced + Trans-Hexadec-2-enoyl-[acyl-carrier protein] → Nicotinamide adenine dinucleotide + Palmitoyl-ACP (n-C16:0ACP)  (cytosol)
   Genes: WP_005356459.1

28. 3-oxoacyl-[acyl-carrier-protein] synthase (n-C18:0), EC 2.3.1.41
   H+ + Malonyl-[acyl-carrier protein] + Palmitoyl-ACP (n-C16:0ACP) → 3-Oxooctadecanoyl-[acyl-carrier protein] + Acyl carrier protein + CO2  (cytosol)
   Genes: WP_005356458.1 or WP_005356462.1

29. 3-oxoacyl-[acyl-carrier-protein] reductase (n-C18:0), EC 1.1.1.100
   3-Oxooctadecanoyl-[acyl-carrier protein] + H+ + Nicotinamide adenine dinucleotide phosphate - reduced ⇌ (R)-3-Hydroxyoctadecanoyl-[acyl-carrier protein] + Nicotinamide adenine dinucleotide phosphate  (cytosol)
   Genes: WP_005353549.1 or WP_005356461.1

30. 3-hydroxyacyl-[acyl-carrier-protein] dehydratase (n-C18:0), EC 4.2.1.61
   (R)-3-Hydroxyoctadecanoyl-[acyl-carrier protein] → H2O + Trans-octadec-2-enoyl-[acyl-carrier protein]  (cytosol)
   Genes: WP_005356464.1

31. Enoyl-[acyl-carrier-protein] reductase (NADH) (n-C18:0), EC 1.3.1.9
   H+ + Nicotinamide adenine dinucleotide - reduced + Trans-octadec-2-enoyl-[acyl-carrier protein] → Nicotinamide adenine dinucleotide + Octadecanoyl-ACP (n-C18:0ACP)  (cytosol)
   Genes: WP_005356459.1

32. Acyl-[acyl-carrier-protein] synthetase (n-C14:0), EC 6.2.1.20
   Acyl carrier protein + ATP + Tetradecanoate (n-C14:0) → AMP + Myristoyl-ACP (n-C14:0ACP) + Diphosphate  (cytosol)

33. Acyl-[acyl-carrier-protein] synthetase  (n-C14:1), EC 6.2.1.20
   Acyl carrier protein + ATP + Tetradecenoate (n-C14:1) → AMP + Diphosphate + Cis-tetradec-7-enoyl-[acyl-carrier protein] (n-C14:1)  (cytosol)

34. 3-oxoacyl-[acyl-carrier-protein] synthase (n-C16:1), EC 2.3.1.41
   H+ + Malonyl-[acyl-carrier protein] + Cis-tetradec-7-enoyl-[acyl-carrier protein] (n-C14:1) → 3-oxo-cis-palm-9-eoyl-[acyl-carrier protein] + Acyl carrier protein + CO2  (cytosol)
   Genes: WP_005356458.1 or WP_005356462.1

35. 3-oxoacyl-[acyl-carrier-protein] reductase (n-C16:1), EC 1.1.1.100
   3-oxo-cis-palm-9-eoyl-[acyl-carrier protein] + H+ + Nicotinamide adenine dinucleotide phosphate - reduced → (R)-3-hydroxy-cis-palm-9-eoyl-[acyl-carrier protein] + Nicotinamide adenine dinucleotide phosphate  (cytosol)
   Genes: WP_005353549.1 or WP_005356461.1

36. 3-hydroxyacyl-[acyl-carrier-protein] dehydratase (n-C16:1), EC 4.2.1.61
   (R)-3-hydroxy-cis-palm-9-eoyl-[acyl-carrier protein] → H2O + Trans-3-cis-9-palmitoleoyl-[acyl-carrier protein]  (cytosol)
   Genes: WP_005356464.1

37. Enoyl-[acyl-carrier-protein] reductase (NADH) (n-C16:1), EC 1.3.1.9
   H+ + Nicotinamide adenine dinucleotide - reduced + Trans-3-cis-9-palmitoleoyl-[acyl-carrier protein] → Cis-hexadec-9-enoyl-[acyl-carrier protein] (n-C16:1) + Nicotinamide adenine dinucleotide  (cytosol)
   Genes: WP_005356459.1

38. 3-oxoacyl-[acyl-carrier-protein] synthase (n-C18:1), EC 2.3.1.179
   H+ + Cis-hexadec-9-enoyl-[acyl-carrier protein] (n-C16:1) + Malonyl-[acyl-carrier protein] → 3-oxo-cis-vacc-11-enoyl-[acyl-carrier protein] + Acyl carrier protein + CO2  (cytosol)
   Genes: WP_005356458.1 or WP_005356462.1

39. 3-oxoacyl-[acyl-carrier-protein] reductase (n-C18:1), EC 1.1.1.100
   3-oxo-cis-vacc-11-enoyl-[acyl-carrier protein] + H+ + Nicotinamide adenine dinucleotide phosphate - reduced → (R)-3-hydroxy-cis-vacc-11-enoyl-[acyl-carrier protein] + Nicotinamide adenine dinucleotide phosphate  (cytosol)
   Genes: WP_005353549.1 or WP_005356461.1

40. 3-hydroxyacyl-[acyl-carrier-protein] dehydratase (n-C18:1), EC 4.2.1.61
   (R)-3-hydroxy-cis-vacc-11-enoyl-[acyl-carrier protein] → H2O + Trans-3-cis-11-vacceoyl-[acyl-carrier protein]  (cytosol)
   Genes: WP_005356464.1

41. Enoyl-[acyl-carrier-protein] reductase (NADH) (n-C18:1), EC 1.3.1.9
   H+ + Nicotinamide adenine dinucleotide - reduced + Trans-3-cis-11-vacceoyl-[acyl-carrier protein] → Nicotinamide adenine dinucleotide + Cis-octadec-11-enoyl-[acyl-carrier protein] (n-C18:1)  (cytosol)
   Genes: WP_005356459.1

42. Acyl-[acyl-carrier-protein] synthetase  (n-C16:0), EC 6.2.1.20
   Acyl carrier protein + ATP + Hexadecanoate (n-C16:0) → AMP + Palmitoyl-ACP (n-C16:0ACP) + Diphosphate  (cytosol)

43. Acyl-[acyl-carrier-protein] synthetase  (n-C16:1)
   Acyl carrier protein + ATP + Hexadecenoate (n-C16:1) → AMP + Cis-hexadec-9-enoyl-[acyl-carrier protein] (n-C16:1) + Diphosphate  (cytosol)

44. Acyl-[acyl-carrier-protein] synthetase  (n-C18:1)
   Acyl carrier protein + ATP + Octadecenoate (n-C18:1) → AMP + Cis-octadec-11-enoyl-[acyl-carrier protein] (n-C18:1) + Diphosphate  (cytosol)

45. Acyl-[acyl-carrier-protein] synthetase  (n-C18:0), EC 6.2.1.20
   Acyl carrier protein + ATP + Octadecanoate (n-C18:0) → AMP + Octadecanoyl-ACP (n-C18:0ACP) + Diphosphate  (cytosol)

46. Acyl-[acyl-carrier-protein] synthetase  (n-C12:0), EC 6.2.1.
   Acyl carrier protein + ATP + Dodecanoate (n-C12:0) → AMP + Dodecanoyl-ACP (n-C12:0ACP) + Diphosphate  (cytosol)

47. Trans-2-decenoyl-ACP isomerase
   Trans-Dec-2-enoyl-[acyl-carrier protein] ⇌ Cis-dec-3-enoyl-[acyl-carrier protein] (n-C10:1)  (cytosol)

48. 3-oxoacyl-[acyl-carrier-protein] synthase (n-C12:1), EC 2.3.1.41
   Cis-dec-3-enoyl-[acyl-carrier protein] (n-C10:1) + H+ + Malonyl-[acyl-carrier protein] → 3-oxo-cis-dodec-5-enoyl-[acyl-carrier protein] + Acyl carrier protein + CO2  (cytosol)
   Genes: WP_005356458.1 or WP_005356462.1

49. 3-oxoacyl-[acyl-carrier-protein] reductase (n-C12:1), EC 1.1.1.100
   3-oxo-cis-dodec-5-enoyl-[acyl-carrier protein] + H+ + Nicotinamide adenine dinucleotide phosphate - reduced → (R)-3-hydroxy-cis-dodec-5-enoyl-[acyl-carrier protein] + Nicotinamide adenine dinucleotide phosphate  (cytosol)
   Genes: WP_005353549.1 or WP_005356461.1

50. 3-hydroxyacyl-[acyl-carrier-protein] dehydratase (n-C12:1), EC 4.2.1.61
   (R)-3-hydroxy-cis-dodec-5-enoyl-[acyl-carrier protein] → H2O + Trans-3-cis-5-dodecenoyl-[acyl-carrier protein]  (cytosol)
   Genes: WP_005356464.1

51. Enoyl-[acyl-carrier-protein] reductase (NADH) (n-C12:1), EC 1.3.1.9
   H+ + Nicotinamide adenine dinucleotide - reduced + Trans-3-cis-5-dodecenoyl-[acyl-carrier protein] → Cis-dodec-5-enoyl-[acyl-carrier protein] (n-C12:1) + Nicotinamide adenine dinucleotide  (cytosol)
   Genes: WP_005356459.1

52. 3-oxoacyl-[acyl-carrier-protein] synthase (n-C14:1), EC 2.3.1.41
   Cis-dodec-5-enoyl-[acyl-carrier protein] (n-C12:1) + H+ + Malonyl-[acyl-carrier protein] → 3-oxo-cis-myristol-7-eoyl-[acyl-carrier protein] + Acyl carrier protein + CO2  (cytosol)
   Genes: WP_005356458.1 or WP_005356462.1

53. 3-oxoacyl-[acyl-carrier-protein] reductase (n-C14:1), EC 1.1.1.100
   3-oxo-cis-myristol-7-eoyl-[acyl-carrier protein] + H+ + Nicotinamide adenine dinucleotide phosphate - reduced → (R)-3-hydroxy-cis-myristol-7-eoyl-[acyl-carrier protein] + Nicotinamide adenine dinucleotide phosphate  (cytosol)
   Genes: WP_005353549.1 or WP_005356461.1

54. 3-hydroxyacyl-[acyl-carrier-protein] dehydratase (n-C14:1), EC 4.2.1.61
   (R)-3-hydroxy-cis-myristol-7-eoyl-[acyl-carrier protein] → H2O + Trans-3-cis-7-myristoleoyl-[acyl-carrier protein]  (cytosol)
   Genes: WP_005356464.1

55. Enoyl-[acyl-carrier-protein] reductase (NADH) (n-C14:1), EC 1.3.1.9
   H+ + Nicotinamide adenine dinucleotide - reduced + Trans-3-cis-7-myristoleoyl-[acyl-carrier protein] → Nicotinamide adenine dinucleotide + Cis-tetradec-7-enoyl-[acyl-carrier protein] (n-C14:1)  (cytosol)
   Genes: WP_005356459.1

56. D-alanine-D-alanine ligase (reversible), EC 6.3.2.4
   2 D-Alanine + ATP ⇌ ADP + D-Alanyl-D-alanine + H+ + Phosphate  (cytosol)
   Genes: WP_005352200.1 or WP_005355394.1

57. UDP-N-acetylmuramoyl-L-alanyl-D-glutamyl-meso-2,6-diaminopimeloyl-D-alanyl-D-alanine synthetase, EC 6.3.2.10
   D-Alanyl-D-alanine + ATP + UDP-N-acetylmuramoyl-L-alanyl-D-gamma-glutamyl-meso-2,6-diaminopimelate → ADP + H+ + Phosphate + UDP-N-acetylmuramoyl-L-alanyl-D-glutamyl-meso-2,6-diaminopimeloyl-D-alanyl-D-alanine  (cytosol)
   Genes: WP_005352193.1

58. Phospho-N-acetylmuramoyl-pentapeptide-transferase (meso-2,6-diaminopimelate), EC 2.7.8.13
   Undecaprenyl phosphate + UDP-N-acetylmuramoyl-L-alanyl-D-glutamyl-meso-2,6-diaminopimeloyl-D-alanyl-D-alanine → Undecaprenyl-diphospho-N-acetylmuramoyl-L-alanyl-D-glutamyl-meso-2,6-diaminopimeloyl-D-alanyl-D-alanine + UMP  (cytosol)
   Genes: WP_005357884.1

59. UDP-N-acetylglucosamine-N-acetylmuramyl-(pentapeptide)pyrophosphoryl-undecaprenol N-acetylglucosamine transferase, EC 2.4.1.227
   UDP-N-acetyl-D-glucosamine + Undecaprenyl-diphospho-N-acetylmuramoyl-L-alanyl-D-glutamyl-meso-2,6-diaminopimeloyl-D-alanyl-D-alanine → H+ + Undecaprenyl-diphospho-N-acetylmuramoyl-(N-acetylglucosamine)-L-ala-D-glu-meso-2,6-diaminopimeloyl-D-ala-D-ala + UDP  (cytosol)
   Genes: WP_005357886.1

60. Fatty-acid-CoA ligase (tetradecenoate transport via vectoral Co-A coupling)
   ATP [cytosol] + Coenzyme A [cytosol] + H+ [periplasm] + Tetradecenoate (n-C14:1) [periplasm] → AMP [cytosol] + H+ [cytosol] + Diphosphate [cytosol] + Tetradecenoyl-CoA (n-C14:1CoA) [cytosol]

61. Fatty-acid-CoA thioesterase (tetradecenoate)
   H2O + Tetradecenoyl-CoA (n-C14:1CoA) → Coenzyme A + H+ + Tetradecenoate (n-C14:1)  (cytosol)

62. Fatty-acid-CoA ligase (hexadecenoate transport via vectoral Co-A coupling)
   ATP [cytosol] + Coenzyme A [cytosol] + H+ [periplasm] + Hexadecenoate (n-C16:1) [periplasm] → AMP [cytosol] + H+ [cytosol] + Hexadecenoyl-CoA (n-C16:1CoA) [cytosol] + Diphosphate [cytosol]

63. Fatty-acid-CoA thioesterase (hexadecenoate)
   H2O + Hexadecenoyl-CoA (n-C16:1CoA) → Coenzyme A + H+ + Hexadecenoate (n-C16:1)  (cytosol)

64. Fatty-acid-CoA ligase (octadecenoate transport via vectoral Co-A coupling)
   ATP [cytosol] + Coenzyme A [cytosol] + H+ [periplasm] + Octadecenoate (n-C18:1) [periplasm] → AMP [cytosol] + H+ [cytosol] + Octadecenoyl-CoA (n-C18:1CoA) [cytosol] + Diphosphate [cytosol]

65. Glucosamine-1-phosphate N-acetyltransferase, EC 2.3.1.157
   Acetyl-CoA + D-Glucosamine 1-phosphate → N-Acetyl-D-glucosamine 1-phosphate + Coenzyme A + H+  (cytosol)
   Genes: WP_005355762.1

66. UDP-N-acetylglucosamine diphosphorylase, EC 2.7.7.23
   N-Acetyl-D-glucosamine 1-phosphate + H+ + UTP → Diphosphate + UDP-N-acetyl-D-glucosamine  (cytosol)
   Genes: WP_005355762.1

67. UDP-N-acetylglucosamine 1-carboxyvinyltransferase, EC 2.5.1.7
   Phosphoenolpyruvate + UDP-N-acetyl-D-glucosamine → Phosphate + UDP-N-acetyl-3-O-(1-carboxyvinyl)-D-glucosamine  (cytosol)
   Genes: WP_005354658.1 or WP_005357887.1

68. UDP-N-acetylenolpyruvoylglucosamine reductase, EC 1.3.1.98
   H+ + Nicotinamide adenine dinucleotide phosphate - reduced + UDP-N-acetyl-3-O-(1-carboxyvinyl)-D-glucosamine → Nicotinamide adenine dinucleotide phosphate + UDP-N-acetylmuramate  (cytosol)
   Genes: WP_005356077.1

69. UDP-N-acetylmuramoyl-L-alanine synthetase, EC 6.3.2.8
   L-Alanine + ATP + UDP-N-acetylmuramate → ADP + H+ + Phosphate + UDP-N-acetylmuramoyl-L-alanine  (cytosol)
   Genes: WP_005355296.1

70. UDP-N-acetylmuramoyl-L-alanyl-D-glutamate synthetase, EC 6.3.2.9
   ATP + D-Glutamate + UDP-N-acetylmuramoyl-L-alanine → ADP + H+ + Phosphate + UDP-N-acetylmuramoyl-L-alanyl-D-glutamate  (cytosol)
   Genes: WP_005355494.1

71. UDP-N-acetylmuramoyl-L-alanyl-D-glutamyl-meso-2,6-diaminopimelate synthetase, EC 6.3.2.13
   Meso-2,6-Diaminoheptanedioate + ATP + UDP-N-acetylmuramoyl-L-alanyl-D-glutamate → ADP + H+ + Phosphate + UDP-N-acetylmuramoyl-L-alanyl-D-gamma-glutamyl-meso-2,6-diaminopimelate  (cytosol)
   Genes: WP_005357883.1 or WP_019662263.1

72. Alpha-D-glucose cytidylyltransferase, EC 2.7.7.33
   CTP + D-Glucose 1-phosphate + H+ ⇌ Diphosphate + CDP-glucose  (cytosol)
   Genes: WP_005358266.1

73. CDP glucose 4 6 dehydratase, EC 4.2.1.45
   CDP-glucose → H2O + CDP-4-dehydro-6-deoxy-D-glucose  (cytosol)

74. CDP 4 dehydro 6 deoxyglucose reductase
   H+ + Nicotinamide adenine dinucleotide - reduced + CDP-4-dehydro-6-deoxy-D-glucose → H2O + Nicotinamide adenine dinucleotide + CDP-4-dehydro-3-6-dideoxy-D-glucose  (cytosol)

75. CDP abequose synthase
   H+ + Nicotinamide adenine dinucleotide - reduced + CDP-4-dehydro-3-6-dideoxy-D-glucose → Nicotinamide adenine dinucleotide + CDP-abequose  (cytosol)

76. Abequosyl transferase
   CDP-abequose + Undecaprenyl diphosphate galactose-rhamnose-mannose → CDP + H+ + Undecaprenyl diphosphate galactose-rhamnose-mannose-abequose  (cytosol)

77. O-antigen Acetyl-Transferase
   Acetyl-CoA + Undecaprenyl diphosphate galactose-rhamnose-mannose-abequose → Coenzyme A + Undecaprenyl diphosphate galactose-rhamnose-mannose-abequose-acetyl  (cytosol)

78. Glucose-1-phosphate thymidylyltransferase, EC 2.7.7.24
   DTTP + D-Glucose 1-phosphate + H+ → DTDPglucose + Diphosphate  (cytosol)
   Genes: WP_005354088.1 or WP_005358266.1

79. DTDPglucose 4,6-dehydratase, EC 4.2.1.46
   DTDPglucose → DTDP-4-dehydro-6-deoxy-D-glucose + H2O  (cytosol)
   Genes: WP_005354091.1 or WP_005358272.1 or WP_019662730.1

80. DTDP-4-dehydrorhamnose 3,5-epimerase, EC 5.1.3.13
   DTDP-4-dehydro-6-deoxy-D-glucose → DTDP-4-dehydro-6-deoxy-L-mannose  (cytosol)
   Genes: WP_005358273.1

81. DTDP-4-dehydrorhamnose reductase, EC 1.1.1.133
   DTDP-4-dehydro-6-deoxy-L-mannose + H+ + Nicotinamide adenine dinucleotide phosphate - reduced → DTDP-L-rhamnose + Nicotinamide adenine dinucleotide phosphate  (cytosol)

82. Rhamnosyl transferase
   DTDP-L-rhamnose + Undecaprenyl diphosphate galactose → DTDP + H+ + Undecaprenyl diphosphate galactose-rhamnose  (cytosol)

83. Mannosyl transferase
   GDP-D-mannose + Undecaprenyl diphosphate galactose-rhamnose → GDP + H+ + Undecaprenyl diphosphate galactose-rhamnose-mannose  (cytosol)

84. UTP-glucose-1-phosphate uridylyltransferase (irreversible), EC 2.7.7.9
   D-Glucose 1-phosphate + H+ + UTP → Diphosphate + UDPglucose  (cytosol)
   Genes: WP_005357233.1

85. Glutamine-fructose-6-phosphate transaminase, EC 2.6.1.16
   D-Fructose 6-phosphate + L-Glutamine → D-Glucosamine 6-phosphate + L-Glutamate  (cytosol)
   Genes: WP_005355198.1

86. Phosphoglucosamine mutase, EC 5.4.2.10
   D-Glucosamine 1-phosphate ⇌ D-Glucosamine 6-phosphate  (cytosol)
   Genes: WP_019662422.1

87. Murein D,D-carboxypeptidase (murein5p3p) (periplasm), EC 3.4.16.4
   H2O + Two linked disacharide pentapeptide and tripeptide murein units (uncrosslinked, middle of chain) → D-Alanine + Two linked disacharide tetrapeptide and tripeptide murein units (uncrosslinked, middle of chain)  (extracellular space)
   Genes: WP_005352540.1 or WP_005353803.1

88. Murein polymerizing transglycosylase
   2 Undecaprenyl-diphospho-N-acetylmuramoyl-(N-acetylglucosamine)-L-ala-D-glu-meso-2,6-diaminopimeloyl-D-ala-D-ala → 2 H+ + Two linked disacharide pentapeptide murein units (uncrosslinked, middle of chain) + 2 Undecaprenyl diphosphate  (extracellular space)
   Genes: WP_005357301.1

89. Murein crosslinking transpeptidase 1A:(A2pm->D-ala) (periplasm)
   Two linked disacharide pentapeptide murein units (uncrosslinked, middle of chain) → D-Alanine + Two disacharide linked murein units, pentapeptide crosslinked tetrapeptide (A2pm->D-ala) (middle of chain)  (extracellular space)
   Genes: WP_005357301.1

90. Murein D,D-carboxypeptidase (murein5px4p) (periplasm), EC 3.4.16.4
   H2O + Two disacharide linked murein units, pentapeptide crosslinked tetrapeptide (A2pm->D-ala) (middle of chain) → D-Alanine + Two disacharide linked murein units, tetrapeptide corsslinked tetrapeptide (A2pm->D-ala) (middle of chain)  (extracellular space)
   Genes: WP_005352540.1 or WP_005353803.1

91. Murein crosslinking transpeptidase 1B:(A2pm->A2pm) (periplasm)
   Two linked disacharide pentapeptide murein units (uncrosslinked, middle of chain) → D-Alanyl-D-alanine + Two disacharide linked murein units, pentapeptide corsslinked tripeptide (A2pm->A2pm) (middle of chain)  (extracellular space)
   Genes: WP_005357301.1

92. Murein D,D-carboxypeptidase (murein5p5p) (periplasm), EC 3.4.16.4
   H2O + Two linked disacharide pentapeptide murein units (uncrosslinked, middle of chain) → D-Alanine + Two linked disacharide pentapeptide and tetrapeptide murein units (uncrosslinked, middle of chain)  (extracellular space)
   Genes: WP_005352540.1 or WP_005353803.1

93. Murein D,D-carboxypeptidase (murein5p4p) (periplasm), EC 3.4.16.4
   H2O + Two linked disacharide pentapeptide and tetrapeptide murein units (uncrosslinked, middle of chain) → D-Alanine + Two linked disacharide tetrapeptide murein units (uncrosslinked, middle of chain)  (extracellular space)
   Genes: WP_005352540.1 or WP_005353803.1

94. Murein polymerizing transglycosylase 2 (three linked units)
   Two linked disacharide pentapeptide murein units (uncrosslinked, middle of chain) + Undecaprenyl-diphospho-N-acetylmuramoyl-(N-acetylglucosamine)-L-ala-D-glu-meso-2,6-diaminopimeloyl-D-ala-D-ala → H+ + Three linked disacharide pentapeptide murein units (uncrosslinked, middle of chain) + Undecaprenyl diphosphate  (extracellular space)
   Genes: WP_005357301.1

95. Murein crosslinking transpeptidase 1A:(A2pm->D-ala) (periplasm)
   Three linked disacharide pentapeptide murein units (uncrosslinked, middle of chain) → 2 D-Alanine + Three disacharide linked murein units (pentapeptide crosslinked tetrapeptide (A2pm->D-ala) tetrapeptide corsslinked tetrapeptide (A2pm->D-ala)) (middle of chain)  (extracellular space)
   Genes: WP_005357301.1

96. Murein D,D-carboxypeptidase (murein5px4px4p) (periplasm), EC 3.4.16.4
   H2O + Three disacharide linked murein units (pentapeptide crosslinked tetrapeptide (A2pm->D-ala) tetrapeptide corsslinked tetrapeptide (A2pm->D-ala)) (middle of chain) → D-Alanine + Three disacharide linked murein units (tetrapeptide crosslinked tetrapeptide (A2pm->D-ala) & tetrapeptide corsslinked tetrapeptide (A2pm->D-ala)) (middle of chain)  (extracellular space)
   Genes: WP_005352540.1 or WP_005353803.1

97. Undecaprenyl-diphosphatase (periplasm)
   H2O + Undecaprenyl diphosphate → H+ + Phosphate + Undecaprenyl phosphate  (extracellular space)
   Genes: WP_005356751.1

98. Undecaprenyl-diphosphatase
   H2O + Undecaprenyl diphosphate → H+ + Phosphate + Undecaprenyl phosphate  (cytosol)
   Genes: WP_005356452.1 or WP_005356751.1

99. Undecaprenol-phosphate galactosephosphotransferase
   2 H+ + Undecaprenyl phosphate + UDPgalactose → UMP + Undecaprenyl diphosphate galactose  (cytosol)

Genes: WP_005356464.1, WP_005353549.1, WP_005356461.1, WP_005356458.1, WP_005356462.1, WP_005352200.1, WP_005355394.1, WP_005356459.1, WP_005355762.1, WP_005358266.1, WP_005354088.1, WP_005357233.1, WP_005355198.1, WP_005357301.1, WP_005352540.1, WP_005353803.1, WP_005357884.1, WP_019662422.1, WP_005358273.1, WP_005354091.1, WP_005358272.1, WP_019662730.1, WP_005357883.1, WP_019662263.1, WP_005354658.1, WP_005357887.1, WP_005357886.1, WP_005355494.1, WP_005355296.1, WP_005356077.1, WP_005356452.1, WP_005356751.1, WP_005352193.1

Subsystem: Cell Envelope Biosynthesis